BF_SR (itsamit/BovineGut), a genome-scale metabolic model of an organism or community that the file does not name: subsystems with one or two reactions
The model file names no subsystems; reactions are grouped by the subsystem or pathway that their identifiers have in BiGG, VMH, KEGG or MetaCyc, so a group may be only a fragment of its pathway.

1. Guanosine aminohydrolase, EC 3.5.4.15
   Guanosine + H2O + H+ <=> NH3 + Xanthosine  (c0sr)
   Genes: fig|6666666.1104745.peg.387
2. Guanosine aminohydrolase, EC 3.5.4.15
   Guanosine + H2O + H+ <=> NH3 + Xanthosine  (c0bf)
   Genes: fig|6666666.1032887.peg.2289
Subsystem: superpathway of purines degradation in plants

1. sn glycerol 3 phosphate ubiquinone 8 oxidoreductase, EC 1.1.5.3, 1.1.99.5
   Glycerol-3-phosphate + Ubiquinone-8 => Glycerone-phosphate + Ubiquinol-8  (c0sr)
   Genes: (fig|6666666.1104745.peg.2670) and (fig|6666666.1104745.peg.2671)
2. anaerobic glycerol 3 phosphate dehydrogenase, EC 1.1.5.3, 1.1.99.5
   Glycerol-3-phosphate + 2-Demethylmenaquinone 8 => Glycerone-phosphate + 2-Demethylmenaquinol 8  (c0sr)
   Genes: (fig|6666666.1104745.peg.2671) and (fig|6666666.1104745.peg.2670)
Subsystem: glycerol-3-phosphate to cytochrome bo oxidase electron transfer

1. D arabinose 5 phosphate aldose ketose isomerase, EC 5.3.1.13
   D-Arabinose5-phosphate <=> D-Ribulose5-phosphate  (c0sr)
   Genes: fig|6666666.1104745.peg.2258
2. D arabinose 5 phosphate aldose ketose isomerase, EC 5.3.1.13
   D-Arabinose5-phosphate <=> D-Ribulose5-phosphate  (c0bf)
   Genes: fig|6666666.1032887.peg.763
Subsystem: superpathway of (Kdo)2-lipid A biosynthesis

1. 2-Hydroxy-6-oxo-octa-2,4-dienoate acylhydrolase, EC 3.7.1.-
   2-Hydroxy-6-oxo-octa-2,4-dienoate + H2O <=> Propionate + Oxopent-4-enoate + H+  (c0sr)
   Genes: fig|6666666.1104745.peg.1707
2. 2-Hydroxy-6-oxo-octa-2,4-dienoate acylhydrolase, EC 3.7.1.-
   2-Hydroxy-6-oxo-octa-2,4-dienoate + H2O <=> Propionate + Oxopent-4-enoate + H+  (c0bf)
   Genes: fig|6666666.1032887.peg.2174
Subsystem: Ethylbenzene degradation

1. diphosphate phosphohydrolase, EC 3.6.1.1
   H2O + PPi => 2 Phosphate + H+  (c0sr)
   Genes: fig|6666666.1104745.peg.2458
2. diphosphate phosphohydrolase, EC 3.6.1.1
   H2O + PPi => 2 Phosphate + H+  (c0bf)
   Genes: fig|6666666.1032887.peg.384
Subsystem: (aminomethyl)phosphonate degradation

1. 2-deoxy-D-gluconate 3-dehydrogenase, EC 1.1.1.125
   2-Deoxy-D-gluconate + NAD <=> 3-Dehydro-2-deoxy-D-gluconate + NADH + H+  (c0sr)
   Genes: fig|6666666.1104745.peg.2259
2. 2-deoxy-D-gluconate 3-dehydrogenase, EC 1.1.1.125
   2-Deoxy-D-gluconate + NAD <=> 3-Dehydro-2-deoxy-D-gluconate + NADH + H+  (c0bf)
   Genes: fig|6666666.1032887.peg.762
Subsystem: 2-deoxy-D-glucose 6-phosphate degradation

1. UDP N acetyl D mannosamine N acetyl beta D glucosaminyldiphosphoundecaprenol beta 1 4 N acetylmannosaminyltransferase, EC 2.4.1.187
   UDP-N-acetyl-D-mannosamine + Undecaprenyl diphospho N-acetyl-glucosamine <=> N-Acetyl-beta-D-mannosaminyl-1,4-N-acetyl-D- glucosaminyldiphosphoundecaprenol + UDP  (c0sr)
   Genes: fig|6666666.1104745.peg.2289
2. UDP N acetyl D mannosamine N acetyl beta D glucosaminyldiphosphoundecaprenol beta 1 4 N acetylmannosaminyltransferase, EC 2.4.1.187
   UDP-N-acetyl-D-mannosamine + Undecaprenyl diphospho N-acetyl-glucosamine <=> N-Acetyl-beta-D-mannosaminyl-1,4-N-acetyl-D- glucosaminyldiphosphoundecaprenol + UDP  (c0bf)
   Genes: fig|6666666.1032887.peg.2951
Subsystem: poly(ribitol phosphate) wall teichoic acid biosynthesis I (B. subtilis)

1. AMP sulfite acceptor oxidoreductase adenosine 5 phosphosulfate forming, EC 1.8.99.2
   APS + FADH2 => FAD + AMP + 2 H+ + Sulfite  (c0sr)
   Genes: (fig|6666666.1104745.peg.1299) and (fig|6666666.1104745.peg.1300)
2. hydrogen-sulfide:NADP+ oxidoreductase, EC 1.8.1.2, 1.8.2.2
   3 H+ + 3 NADPH + Sulfite => H2S + 3 H2O + 3 NADP  (c0sr)
   Genes: unknown gene
Subsystem: Sulfur metabolism

1. sucrose sucrose 1 beta D fructosyltransferase, EC 2.4.1.99
   2 Sucrose <=> 1F-beta-D-Fructosylsucrose + D-Glucose  (c0sr)
   Genes: fig|6666666.1104745.peg.2775 or fig|6666666.1104745.peg.1015
2. sucrose sucrose 1 beta D fructosyltransferase, EC 2.4.1.99
   2 Sucrose <=> 1F-beta-D-Fructosylsucrose + D-Glucose  (c0bf)
   Genes: fig|6666666.1032887.peg.435
Subsystem: fructan biosynthesis

1. glycerol transport in/out via diffusion reversible
   Glycerol [c0sr] <=> Glycerol [extracellular space]
   Genes: fig|6666666.1104745.peg.2675
Subsystem: glycerol degradation I

1. ATP 3 dephospho CoA 5 triphosphoribosyltransferase, EC 2.4.2.52, 2.7.8.25
   ATP + Dephospho-CoA <=> Adenine + 2'-(5''-triphosphoribosyl)-3'-dephospho-CoA  (c0sr)
   Genes: fig|6666666.1104745.peg.2682
2. ATP 3 dephospho CoA 5 triphosphoribosyltransferase, EC 2.4.2.52, 2.7.8.25
   ATP + Dephospho-CoA <=> 2'-(5''-triphosphoribosyl)-3'-dephospho-CoA + Adenine  (c0bf)
   Genes: fig|6666666.1032887.peg.1417
Subsystem: citrate lyase activation

1. rxn03762, EC 2.5.1.66
   L-Arginine + Glyceraldehyde3-phosphate <=> L-N2-(2-Carboxyethyl)arginine + Phosphate + H+  (c0sr)
   Genes: fig|6666666.1104745.peg.2131
2. rxn03762, EC 2.5.1.66
   L-Arginine + Glyceraldehyde3-phosphate <=> L-N2-(2-Carboxyethyl)arginine + Phosphate + H+  (c0bf)
   Genes: fig|6666666.1032887.peg.1921
Subsystem: Clavulanic acid biosynthesis

1. D-glucose transport in via proton symport
   D-Glucose [extracellular space] + H+ [extracellular space] <=> D-Glucose [c0sr] + H+ [c0sr]
   Genes: fig|6666666.1104745.peg.859 or fig|6666666.1104745.peg.2095 or fig|6666666.1104745.peg.820
Subsystem: 1,3-propanediol biosynthesis (engineered)

1. rxn06905, EC 3.7.1.-
   6-Oxo-2-hydroxy-7-(4'-chlorophenyl)-3,8,8-trichloroocta-2E,4E,7E- trienoate + H2O <=> 2-(4'-Chlorophenyl)-3,3-dichloropropenoate + 2-Hydroxy-3-chloropenta-2,4-dienoate + H+  (c0sr)
   Genes: fig|6666666.1104745.peg.1707
2. rxn06905, EC 3.7.1.-
   6-Oxo-2-hydroxy-7-(4'-chlorophenyl)-3,8,8-trichloroocta-2E,4E,7E- trienoate + H2O <=> 2-(4'-Chlorophenyl)-3,3-dichloropropenoate + 2-Hydroxy-3-chloropenta-2,4-dienoate + H+  (c0bf)
   Genes: fig|6666666.1032887.peg.2174
Subsystem: DDT degradation

1. Farnesyl diphosphate Isopentenyl diphosphate farnesyl cistransferase, EC 2.5.1.-
   Isopentenyldiphosphate + Farnesyldiphosphate => trans,trans,cis-Geranylgeranyl diphosphate + PPi + H+  (c0sr)
   Genes: fig|6666666.1104745.peg.1134
2. Farnesyl diphosphate Isopentenyl diphosphate farnesyl cistransferase, EC 2.5.1.-
   Isopentenyldiphosphate + Farnesyldiphosphate => trans,trans,cis-Geranylgeranyl diphosphate + PPi + H+  (c0bf)
   Genes: fig|6666666.1032887.peg.3337
Subsystem: rubber biosynthesis

1. heptosyltransferase I (LPS core synthesis), EC 2.4.-.-
   kdo2-lipid a + 3 H+ + ADP-L-glycero-D-manno-heptose => ADP + heptosyl-kdo2-lipidA  (c0sr)
   Genes: unknown gene
2. heptosyltransferase II (LPS core synthesis), EC 2.-.-.-
   ADP-L-glycero-D-manno-heptose + heptosyl-kdo2-lipidA <=> heptosyl-heptosyl-kdo2-lipidA + ADP  (c0sr)
   Genes: fig|6666666.1104745.peg.1786 or fig|6666666.1104745.peg.1775 or fig|6666666.1104745.peg.1776
Subsystem: Lipid A-core biosynthesis (E. coli K-12)

1. dimethylallyl-diphosphate:leachianone-G 2''-dimethylallyltransferase, EC 2.5.1.71
   Leachianone G + DMAPP <=> Sophoraflavanone G + PPi + H+  (c0sr)
   Genes: fig|6666666.1104745.peg.1678
2. dimethylallyl-diphosphate:leachianone-G 2''-dimethylallyltransferase, EC 2.5.1.71
   Leachianone G + DMAPP <=> Sophoraflavanone G + PPi + H+  (c0bf)
   Genes: fig|6666666.1032887.peg.1100
Subsystem: sophoraflavanone G biosynthesis

1. galactitol-1-phosphate:NAD+ oxidoreductase, EC 1.1.1.251
   NAD + Galactitol 1-phosphate <=> L-Tagatose 6-phosphate + NADH  (c0sr)
   Genes: fig|6666666.1104745.peg.226 or fig|6666666.1104745.peg.192
2. galactitol-1-phosphate:NAD+ oxidoreductase, EC 1.1.1.251
   NAD + Galactitol 1-phosphate <=> L-Tagatose 6-phosphate + NADH  (c0bf)
   Genes: fig|6666666.1032887.peg.1817
Subsystem: galactitol degradation

1. Phosphoenolpyruvate:glycerone phosphotransferase, EC 2.7.1.121
   Glycerone + Phosphoenolpyruvate <=> Pyruvate + Glycerone-phosphate  (c0sr)
   Genes: fig|6666666.1104745.peg.1740 or fig|6666666.1104745.peg.1740 or fig|6666666.1104745.peg.1739 or fig|6666666.1104745.peg.1717 or fig|6666666.1104745.peg.1524 or fig|6666666.1104745.peg.1738 or fig|6666666.1104745.peg.1716
Subsystem: glycerol degradation V

1. rxn11040, EC 1.1.1.343, 1.1.1.44
   6-Phospho-D-gluconate + NAD <=> NADH + CO2 + D-Ribulose5-phosphate  (c0sr)
   Genes: fig|6666666.1104745.peg.2705
Subsystem: heterolactic fermentation

1. CTP:N-methylethanolamine-phosphate cytidylyltransferase, EC 2.7.7.57
   N-Methylethanolamine phosphate + CTP <=> CDP-N-methylethanolamine + PPi  (c0sr)
   Genes: fig|6666666.1104745.peg.717
2. CTP:N-methylethanolamine-phosphate cytidylyltransferase, EC 2.7.7.57
   N-Methylethanolamine phosphate + CTP <=> CDP-N-methylethanolamine + PPi  (c0bf)
   Genes: fig|6666666.1032887.peg.1892
Subsystem: superpathway of phospholipid biosynthesis II (plants)

1. F1 ATPase, EC 3.6.3.14, 7.1.2.2
   ADP [c0sr] + Phosphate [c0sr] + 4 H+ [extracellular space] <=> H2O [c0sr] + ATP [c0sr] + 3 H+ [c0sr]
   Genes: (fig|6666666.1104745.peg.17) and unknown genes and (fig|6666666.1104745.peg.16) and (fig|6666666.1104745.peg.15) and (fig|6666666.1104745.peg.18) and unknown gene and (fig|6666666.1104745.peg.19)
2. F1 ATPase, EC 3.6.3.14, 7.1.2.2
   ADP [c0bf] + Phosphate [c0bf] + 4 H+ [extracellular space] <=> H2O [c0bf] + ATP [c0bf] + 3 H+ [c0bf]
   Genes: unknown genes and (fig|6666666.1032887.peg.3634 or fig|6666666.1032887.peg.3278) and unknown gene and (fig|6666666.1032887.peg.3277) and (fig|6666666.1032887.peg.3632 or fig|6666666.1032887.peg.3280) and (fig|6666666.1032887.peg.3631 or fig|6666666.1032887.peg.3281) and unknown gene and (fig|6666666.1032887.peg.3279 or fig|6666666.1032887.peg.3633)
Subsystem: ATP biosynthesis

1. S-Adenosyl-L-methionine:8-amino-7-oxononanoate aminotransferase, EC 2.6.1.62
   8-Amino-7-oxononanoate + S-Adenosyl-L-methionine <=> 7-8-Diaminononanoate + S-Adenosyl-4-methylthio-2-oxobutanoate  (c0sr)
   Genes: fig|6666666.1104745.peg.982
Subsystem: Biotin metabolism

1. S-adenosyl-L-methionine:uroporphyrinogen-III C-methyltransferase, EC 2.1.1.107
   S-Adenosyl-L-methionine + UroporphyrinogenIII => Precorrin 1 + S-Adenosyl-homocysteine + H+  (c0sr)
   Genes: fig|6666666.1104745.peg.1465
2. S-adenosyl-L-methionine:precorrin-1 C-methyltransferase, EC 2.1.1.107
   S-Adenosyl-L-methionine + Precorrin 1 => Precorrin 2 + S-Adenosyl-homocysteine  (c0sr)
   Genes: fig|6666666.1104745.peg.1465
Subsystem: adenosylcobalamin biosynthesis II (aerobic)

1. 2-Hydroxy-6-oxo-(2'-aminophenyl)-hexa-2,4-dienoate benzoylhydrolase, EC 3.7.1.-, 3.7.1.13
   2-Hydroxy-6-oxo-(2'-aminophenyl)-hexa-2,4-dienoate + H2O <=> H+ + Anthranilate + Oxopent-4-enoate  (c0sr)
   Genes: fig|6666666.1104745.peg.1707
2. 2-Hydroxy-6-oxo-(2'-aminophenyl)-hexa-2,4-dienoate benzoylhydrolase, EC 3.7.1.-, 3.7.1.13
   2-Hydroxy-6-oxo-(2'-aminophenyl)-hexa-2,4-dienoate + H2O <=> H+ + Anthranilate + Oxopent-4-enoate  (c0bf)
   Genes: fig|6666666.1032887.peg.2174
Subsystem: Dioxin degradation

1. 3-Ketolactose galactohydrolase, EC 3.2.1.23
   3-Ketolactose + H2O <=> 3-Keto-beta-D-galactose + beta-D-Glucose  (c0sr)
   Genes: fig|6666666.1104745.peg.925 or fig|6666666.1104745.peg.144
2. 3-Ketolactose galactohydrolase, EC 3.2.1.23
   3-Ketolactose + H2O <=> 3-Keto-beta-D-galactose + beta-D-Glucose  (c0bf)
   Genes: fig|6666666.1032887.peg.135 or fig|6666666.1032887.peg.2567 or fig|6666666.1032887.peg.405 or fig|6666666.1032887.peg.2198 or fig|6666666.1032887.peg.133 or fig|6666666.1032887.peg.293 or fig|6666666.1032887.peg.1157 or fig|6666666.1032887.peg.257 or fig|6666666.1032887.peg.1166 or fig|6666666.1032887.peg.291 or fig|6666666.1032887.peg.1806 or fig|6666666.1032887.peg.3127 or fig|6666666.1032887.peg.614 or fig|6666666.1032887.peg.905 or fig|6666666.1032887.peg.3295 or fig|6666666.1032887.peg.3066
Subsystem: lactose degradation II

1. geranylgeranyl diphosphate isopentenyl diphosphate transtransferase, EC 2.5.1.81
   Isopentenyldiphosphate + Geranylgeranyl diphosphate => pendp + PPi + H+  (c0sr)
   Genes: fig|6666666.1104745.peg.30 or fig|6666666.1104745.peg.2654
2. geranylgeranyl diphosphate isopentenyl diphosphate transtransferase, EC 2.5.1.81
   Isopentenyldiphosphate + Geranylgeranyl diphosphate => pendp + PPi + H+  (c0bf)
   Genes: fig|6666666.1032887.peg.2249
Subsystem: ophiobolin F biosynthesis

1. Trichloroethanol:NAD+ oxidoreductase, EC 1.1.1.1
   Chloral hydrate + NADH + H+ <=> Trichloroethanol + H2O + NAD  (c0sr)
   Genes: fig|6666666.1104745.peg.243
2. Trichloroethanol:NAD+ oxidoreductase, EC 1.1.1.1
   Chloral hydrate + NADH + H+ <=> Trichloroethanol + H2O + NAD  (c0bf)
   Genes: fig|6666666.1032887.peg.578 or fig|6666666.1032887.peg.3597
Subsystem: Metabolism of xenobiotics by cytochrome P450

1. rxn04658, EC 1.2.1.-
   N2-Acetyl-L-aminoadipyl-delta-phosphate + NADPH + H+ => N2-Acetyl-L-aminoadipate semialdehyde + NADP + Phosphate  (c0sr)
   Genes: fig|6666666.1104745.peg.569
2. rxn04658, EC 1.2.1.-
   N2-Acetyl-L-aminoadipyl-delta-phosphate + NADPH + H+ => N2-Acetyl-L-aminoadipate semialdehyde + NADP + Phosphate  (c0bf)
   Genes: fig|6666666.1032887.peg.18
Subsystem: L-lysine biosynthesis V

1. 2E 6E farnesyl diphosphate lyase 3E 6E alpha farnesene forming, EC 4.2.3.46
   Farnesyldiphosphate <=> alpha-Farnesene + PPi + H+  (c0sr)
   Genes: fig|6666666.1104745.peg.726
2. 2E 6E farnesyl diphosphate lyase 3E 6E alpha farnesene forming, EC 4.2.3.46
   Farnesyldiphosphate <=> alpha-Farnesene + PPi + H+  (c0bf)
   Genes: fig|6666666.1032887.peg.41
Subsystem: Sesquiterpenoid and triterpenoid biosynthesis

1. Succinate:(acceptor) oxidoreductase, EC 1.3.99.1
   Fumarate + FADH2 => FAD + Succinate + H+  (c0sr)
   Genes: (fig|6666666.1104745.peg.1577 or fig|6666666.1104745.peg.1199) and (fig|6666666.1104745.peg.1200 or fig|6666666.1104745.peg.1576) and (fig|6666666.1104745.peg.1578)
Subsystem: Carbon fixation pathways in prokaryotes

1. AMID5, EC 3.5.1.4
   Acrylamide + H2O => Acrylate + NH3  (c0sr)
   Genes: fig|6666666.1104745.peg.2684
Subsystem: Styrene degradation

1. ATP:Sedoheptulose 7-phosphate 1-phosphotransferase, EC 2.7.1.11
   ATP + Sedoheptulose7-phosphate <=> ADP + H+ + Sedoheptulose 1,7-bisphosphate  (c0sr)
   Genes: fig|6666666.1104745.peg.1964 or fig|6666666.1104745.peg.2114
2. ATP:Sedoheptulose 7-phosphate 1-phosphotransferase, EC 2.7.1.11
   ATP + Sedoheptulose7-phosphate <=> ADP + H+ + Sedoheptulose 1,7-bisphosphate  (c0bf)
   Genes: fig|6666666.1032887.peg.3911 or fig|6666666.1032887.peg.3004 or fig|6666666.1032887.peg.1574
Subsystem: sedoheptulose bisphosphate bypass

1. 3-mercaptopyruvate:cyanide sulfurtransferase, EC 2.8.1.2
   HCN + Mercaptopyruvate <=> Thiocyanate + Pyruvate + H+  (c0sr)
   Genes: fig|6666666.1104745.peg.2465
Subsystem: L-cysteine degradation III

1. geranyl-diphosphate diphosphate-lyase [(3R)-linalool-forming], EC 4.2.3.26
   H2O + Geranyldiphosphate <=> Linalool + PPi + H+  (c0sr)
   Genes: fig|6666666.1104745.peg.948
2. geranyl-diphosphate diphosphate-lyase [(3R)-linalool-forming], EC 4.2.3.26
   H2O + Geranyldiphosphate <=> Linalool + PPi + H+  (c0bf)
   Genes: fig|6666666.1032887.peg.521 or fig|6666666.1032887.peg.1108
Subsystem: Monoterpenoid biosynthesis

1. S adenosyl L methionine S adenosyl L methionine 3 amino 3 carboxypropyltransferase, EC 2.5.1.43
   3 S-Adenosyl-L-methionine => Nicotianamine + 4 H+ + 3 5-Methylthioadenosine  (c0sr)
   Genes: fig|6666666.1104745.peg.1294
2. S adenosyl L methionine S adenosyl L methionine 3 amino 3 carboxypropyltransferase, EC 2.5.1.43
   3 S-Adenosyl-L-methionine <=> Nicotianamine + 4 H+ + 3 5-Methylthioadenosine  (c0bf)
   Genes: fig|6666666.1032887.peg.3145
Subsystem: 2'-deoxymugineic acid phytosiderophore biosynthesis

1. S 3 methyl 2 oxopentanoate NAD plus 2 oxidoreductase CoA methylbutanoylating, EC 1.2.1.-, 1.2.1.25
   3MOP + CoA + NAD => NADH + 2-Methylbutyryl-CoA + CO2  (c0sr)
   Genes: unknown gene
2. S 3 methyl 2 oxopentanoate NAD plus 2 oxidoreductase CoA methylbutanoylating, EC 1.2.1.-, 1.2.1.25
   3MOP + NAD + CoA => NADH + CO2 + 2-Methylbutyryl-CoA  (c0bf)
   Genes: unknown gene
Subsystem: L-isoleucine degradation I

1. 4 methyl 2 oxopentanoate NAD plus oxidoreductase CoA mehtylpropanoylating, EC 1.2.1.25
   NAD + 4MOP + CoA => CO2 + Isovaleryl-CoA + NADH  (c0sr)
   Genes: unknown gene
2. 4 methyl 2 oxopentanoate NAD plus oxidoreductase CoA mehtylpropanoylating, EC 1.2.1.25
   NAD + CoA + 4MOP => CO2 + Isovaleryl-CoA + NADH  (c0bf)
   Genes: unknown gene
Subsystem: L-leucine degradation I

1. (R)-2,3-Dihydroxy-3-methylbutanoate:NADP+ oxidoreductase (isomerizing), EC 1.1.1.86
   (2R)-2,3-dihydroxy-3-methylbutanoate + NADP <=> NADPH + H+ + (2S)-2-hydroxy-2-methyl-3-oxobutanoate  (c0sr)
2. (R)-2,3-Dihydroxy-3-methylbutanoate:NADP+ oxidoreductase (isomerizing), EC 1.1.1.86
   NADP + (2R)-2,3-dihydroxy-3-methylbutanoate <=> (2S)-2-hydroxy-2-methyl-3-oxobutanoate + NADPH + H+  (c0bf)
Subsystem: superpathway of branched chain amino acid biosynthesis

1. Propane 1 2 diol NAD plus oxidoreductase, EC 1.1.1.77
   NAD + (R)-1,2-Propanediol <=> NADH + D-Lactaldehyde + H+  (c0bf)
   Genes: fig|6666666.1032887.peg.518
Subsystem: methylglyoxal degradation VI

1. Isochorismate pyruvate-hydrolase, EC 3.3.2.1
   Isochorismate + H2O => Pyruvate + 2,3-Dihydroxy-2,3-dihydrobenzoate  (c0bf)
   Genes: fig|6666666.1032887.peg.2745
2. isochorismate pyruvate lyase salicylate forming, EC 4.2.99.21
   Isochorismate => Pyruvate + SALC  (c0bf)
   Genes: fig|6666666.1032887.peg.1271
Subsystem: Biosynthesis of siderophore group nonribosomal peptides

1. S ribosylhomocysteine lyase, EC 4.4.1.21
   S-Ribosylhomocysteine => Homocysteine + 4-5-dihydroxy-2-3-pentanedione  (c0bf)
   Genes: fig|6666666.1032887.peg.2556
Subsystem: S-adenosyl-L-methionine cycle I

1. dTDP 3 dimethylamino 3 4 6 trideoxy alpha D glucopyranose 10 deoxymethynolide 3 dimethylamino 4 6 dideoxy alpha D glucosyltransferase, EC 2.4.1.277
   dTDP-D-desosamine + 10-Deoxymethynolide <=> dTDP + YC-17  (c0bf)
   Genes: fig|6666666.1032887.peg.3022
2. dTDP 3 dimethylamino 3 4 6 trideoxy alpha D glucopyranose narbonolide 3 dimethylamino 4 6 dideoxy alpha D glucosyltransferase, EC 2.4.1.277
   Narbonolide + dTDP-D-desosamine <=> Narbomycin + dTDP  (c0bf)
   Genes: fig|6666666.1032887.peg.3022
Subsystem: Biosynthesis of 12-, 14- and 16-membered macrolides

1. N D 1 carboxyethyl beta alanine NAD plus oxidoreductase beta alanine forming, EC 1.5.1.26
   beta-Alanopine + H2O + NAD <=> NADH + Pyruvate + H+ + beta-Alanine  (c0bf)
   Genes: fig|6666666.1032887.peg.3035
Subsystem: pyruvate fermentation to opines

1. rxn07312, EC 2.1.1.41
   S-Adenosyl-L-methionine + Cycloartenol <=> S-Adenosyl-homocysteine + 24-Methylenecycloartanol + H+  (c0bf)
   Genes: fig|6666666.1032887.peg.3037
2. S-Adenosyl-L-methionine:zymosterol C-methyltransferase, EC 2.1.1.41
   Zymosterol + S-Adenosyl-L-methionine <=> Fecosterol + S-Adenosyl-homocysteine + H+  (c0bf)
   Genes: fig|6666666.1032887.peg.3037
Subsystem: Steroid biosynthesis

1. (S)-3-Hydroxybutanoyl-CoA:NADP+ oxidoreductase, EC 1.1.1.157, 1.1.1.36
   3-Hydroxybutanoyl-CoA + NADP <=> NADPH + 2 H+ + Acetoacetyl-CoA  (c0bf)
   Genes: fig|6666666.1032887.peg.3544
Subsystem: acetyl-CoA fermentation to butanoate II

1. UDP galactose:undecaprenyl-phosphate galactose phosphotransferase, EC 2.7.8.6
   UDP-galactose + Undecaprenylphosphate <=> alpha-D-Galactosyl-diphosphoundecaprenol + UMP  (c0bf)
   Genes: fig|6666666.1032887.peg.1344 or fig|6666666.1032887.peg.2063 or fig|6666666.1032887.peg.2962
Subsystem: succinoglycan biosynthesis

1. S Adenosyl L methionine 16 methoxy 2 3 dihydro 3 hydroxytabersonine N methyltransferase, EC 2.1.1.99
   16-Methoxy-2,3-dihydro-3-hydroxytabersonine + S-Adenosyl-L-methionine <=> Deacetoxyvindoline + S-Adenosyl-homocysteine + H+  (c0bf)
   Genes: fig|6666666.1032887.peg.836
Subsystem: Indole alkaloid biosynthesis

1. dTDP-4-oxo-2,6-dideoxy-D-glucose 3,5-epimerase, EC 5.1.3.-
   dTDP-4-oxo-2,6-dideoxy-D-glucose <=> dTDP-4-oxo-2,6-dideoxy-L-mannose  (c0bf)
   Genes: fig|6666666.1032887.peg.2914
Subsystem: Polyketide sugar unit biosynthesis

1. acetyl-CoA:pseudotropine O-acetyltransferase, EC 2.3.1.186
   Pseudotropine + Acetyl-CoA <=> Acetylpseudotropine + CoA  (c0bf)
   Genes: fig|6666666.1032887.peg.2594
Subsystem: Tropane, piperidine and pyridine alkaloid biosynthesis

1. Penicillin hydrolase, EC 3.5.2.6
   Penam + H2O <=> Penicilloic acid + H+  (c0bf)
   Genes: fig|6666666.1032887.peg.987 or fig|6666666.1032887.peg.253
Subsystem: Penicillin and cephalosporin biosynthesis

1. Cyclohexylamine:oxygen oxidoreductase (deaminating), EC 1.4.3.12
   Cyclohexanamine + H2O + O2 <=> Cyclohexanone + NH3 + H2O2  (c0bf)
   Genes: fig|6666666.1032887.peg.3538
Subsystem: Caprolactam degradation

1. arsenite transporter via uniport
   Arsenite [c0bf] <=> Arsenite [extracellular space]
   Genes: fig|6666666.1032887.peg.453
Subsystem: arsenic detoxification (mammals)

1. UDP N acetyl D glucosamine undecaprenyl phosphate N acetyl D glucosamine phosphotransferase, EC 2.7.8.33
   Undecaprenylphosphate + UDP-N-acetylglucosamine => UMP + Undecaprenyl diphospho N-acetyl-glucosamine  (c0bf)
   Genes: unknown gene
Subsystem: enterobacterial common antigen biosynthesis

1. Unknown_Rxn, EC 4.2.1.120
   4-Hydroxybutyryl-CoA <=> H2O + Crotonyl-CoA  (c0bf)
Subsystem: 4-aminobutanoate degradation V